A KEGG organism pathway
Organism: Erwinia tasmaniensis (Prokaryotes > Bacteria > Enterobacteria > Erwinia) (part 8 of 8)
Derived from the reference map by orthology, which does not show that the pathway is active here.

## Further reactions
  Pyridoxal <=> Pyridoxal phosphate. Pyridoxal phosphate + H2O <=> Pyridoxal + Orthophosphate (R00173, EC 3.1.3.74). Catalysed by pyridoxal phosphatase: ETA_22710; sugar-phosphatase / pyridoxal phosphatase: yigL.
  4-Hydroxy-2-oxoglutarate <=> Glyoxylate. 4-Hydroxy-2-oxoglutarate <=> Pyruvate + Glyoxylate (R00470, EC 4.1.3.42). Catalysed by 2-dehydro-3-deoxyphosphogluconate aldolase / (4S)-4-hydroxy-2-oxoglutarate aldolase: eda.
  L-Asparagine <=> L-Aspartate. L-Asparagine + H2O <=> L-Aspartate + Ammonia (R00485, EC 3.5.1.1). Catalysed by L-asparaginase: ansA (ETA_15640); L-asparaginase / beta-aspartyl-peptidase: ybiK (ETA_21920).
  L-Asparagine <=> L-Aspartate. ATP + L-Aspartate + L-Glutamine + H2O <=> AMP + Diphosphate + L-Asparagine + L-Glutamate (R00578, EC 6.3.5.4). Catalysed by asparagine synthase (glutamine-hydrolysing): asnB (ETA_23350).
  ITP <=> IDP. ITP + H2O <=> IDP + Orthophosphate (R00719, EC 3.6.1.73). Catalysed by inosine/xanthosine triphosphatase: ETA_06920.
  ITP <=> IMP. ITP + H2O <=> IMP + Diphosphate (R00720, EC 3.6.1.66). Catalysed by XTP/dITP diphosphohydrolase: ETA_28410; nucleoside triphosphate diphosphatase: mazG.
  ITP <=> IDP. ATP + IDP <=> ADP + ITP (R00722, EC 2.7.4.6). Catalysed by nucleoside-diphosphate kinase: ndk.
  Ethanol <=> Acetaldehyde. Ethanol + NADP+ <=> Acetaldehyde + NADPH + H+ (R00746, EC 1.1.1.2). Catalysed by alcohol/geraniol dehydrogenase (NADP+): ETA_33100; alcohol dehydrogenase (NADP+): ETA_30870, ETA_34140.
  Ethanol <=> Acetaldehyde. Ethanol + NAD+ <=> Acetaldehyde + NADH + H+ (R00754, EC 1.1.1.1). Catalysed by S-(hydroxymethyl)glutathione dehydrogenase / alcohol dehydrogenase: adhC; acetaldehyde dehydrogenase / alcohol dehydrogenase: adhE; alcohol dehydrogenase, propanol-preferring: adhP.
  Maltose 6'-phosphate <=> D-Glucose 6-phosphate. H2O + Maltose 6'-phosphate <=> D-Glucose + D-Glucose 6-phosphate (R00838, EC 3.2.1.122). Catalysed by maltose-6'-phosphate glucosidase: aglB.
  Mannitol <=> D-Fructose. Mannitol + NAD+ <=> D-Fructose + NADH + H+ (R00868, EC 1.1.1.11). Catalysed by D-arabinitol 4-dehydrogenase: dalD (ETA_34090).
  D-Sorbitol <=> D-Fructose. D-Sorbitol + NAD+ <=> D-Fructose + NADH + H+ (R00875, EC 1.1.1.14). Catalysed by L-iditol 2-dehydrogenase: ETA_29000.
  D-Ribose <=> D-Ribose 5-phosphate. ATP + D-Ribose <=> ADP + D-Ribose 5-phosphate (R01051, EC 2.7.1.15). Catalysed by ribokinase: rbsK (ETA_00170).
  ADP-ribose <=> D-Ribose 5-phosphate. ADP-ribose + H2O <=> AMP + D-Ribose 5-phosphate (R01054, EC 3.6.1.13, 3.6.1.-). Catalysed by ADP-ribose diphosphatase: yqiE (ETA_04330); ADP compounds hydrolase: nudE (ETA_32130).
  Butanal <=> Butanoyl-CoA. Butanal + CoA + NAD+ <=> Butanoyl-CoA + NADH + H+ (R01172, EC 1.2.1.10). Catalysed by acetaldehyde dehydrogenase / alcohol dehydrogenase: adhE.
  2-Oxosuccinamate <=> Oxaloacetate. 2-Oxosuccinamate + H2O <=> Oxaloacetate + Ammonia (R00348, EC 3.5.1.3). Catalysed by omega-amidase: ETA_26120.
  5-Methylcytosine <=> Thymine. 5-Methylcytosine + H2O <=> Thymine + Ammonia (R01411, EC 3.5.4.1). Catalysed by cytosine/creatinine deaminase: codA.
  Deoxycytidine <=> dCMP. dCMP + H2O <=> Deoxycytidine + Orthophosphate (R01664, EC 3.1.3.5, 3.1.3.89, 3.1.3.-). Catalysed by 5'-nucleotidase: nagD; 5'/3'-nucleotidase: surE; 5'-deoxynucleotidase: yfbR; pyrimidine 5'-nucleotidase: yjjG; 5'-nucleotidase / UDP-sugar diphosphatase: ushA.
  Pyridoxal <=> Pyridoxamine. Pyridoxamine + H2O + Oxygen <=> Pyridoxal + Ammonia + Hydrogen peroxide (R01710, EC 1.4.3.5). Catalysed by pyridoxamine 5'-phosphate oxidase: pdxH.
  Pyridoxal <=> Pyridoxine. Pyridoxine + Oxygen <=> Pyridoxal + Hydrogen peroxide (R01711, EC 1.4.3.5). Catalysed by pyridoxamine 5'-phosphate oxidase: pdxH.
  (R)-S-Lactoylglutathione <=> (R)-Lactate. (R)-S-Lactoylglutathione + H2O <=> Glutathione + (R)-Lactate (R01736, EC 3.1.2.6). Catalysed by hydroxyacylglutathione hydrolase: ETA_21270, gloB (ETA_26370).
  2-Keto-D-gluconic acid <=> D-Gluconic acid. D-Gluconic acid + NADP+ <=> 2-Keto-D-gluconic acid + NADPH + H+ (R01739, EC 1.1.1.215). Catalysed by glyoxylate/hydroxypyruvate/2-ketogluconate reductase: tkrA.
  2-Keto-D-gluconic acid <=> D-Gluconic acid. D-Gluconic acid + FAD <=> 2-Keto-D-gluconic acid + FADH2 (R01741, EC 1.1.99.3). Catalysed by gluconate 2-dehydrogenase alpha chain: ETA_30600; gluconate 2-dehydrogenase gamma chain: ETA_30610; gluconate 2-dehydrogenase (acceptor) , cytochrome c subunit: ETA_30590.
  O-Acetyl-L-homoserine <=> L-Homoserine. Acetyl-CoA + L-Homoserine <=> CoA + O-Acetyl-L-homoserine (R01776, EC 2.3.1.31). Catalysed by homoserine O-succinyltransferase/O-acetyltransferase: metA.
  Quinate <=> 3-Dehydroquinate. Quinate + PQQ <=> PQQH2 + 3-Dehydroquinate (R01873, EC 1.1.5.8). Catalysed by quinate dehydrogenase (quinone): quiA.
  O-Acetyl-L-homoserine <=> L-Homocysteine. O-Acetyl-L-homoserine + Thiosulfate + Thioredoxin + H+ <=> L-Homocysteine + Sulfite + Thioredoxin disulfide + Acetate (R02026). Catalysed by cystathionine gamma-synthase: metB.
  Mannitol <=> D-Mannitol 1-phosphate. D-Mannitol 1-phosphate + H2O <=> Mannitol + Orthophosphate (R02167, EC 3.1.3.22). Catalysed by mannitol-1-/sugar-/sorbitol-6-phosphatase: ETA_11960; mannitol-1-/sugar-/sorbitol-6-/2-deoxyglucose-6-phosphatase: yniC (ETA_18460).
  D-Mannitol 1-phosphate <=> D-Fructose 6-phosphate. D-Mannitol 1-phosphate + NAD+ <=> D-Fructose 6-phosphate + NADH + H+ (R00758, EC 1.1.1.17). Catalysed by mannitol-1-phosphate 5-dehydrogenase: mtlD (ETA_34190).
  Arachidonate <=> Phosphatidylcholine. Phosphatidylcholine + H2O <=> 1-Acyl-sn-glycero-3-phosphocholine + Arachidonate (R01317, EC 3.1.1.4). Catalysed by phospholipase A1/A2: pldA.
  Nicotinamide-beta-riboside <=> Nicotinamide. Nicotinamide-beta-riboside + Orthophosphate <=> Nicotinamide + alpha-D-Ribose 1-phosphate (R02294, EC 2.4.2.1). Catalysed by purine-nucleoside phosphorylase: deoD.
  Nicotinamide-beta-riboside <=> Nicotinamide D-ribonucleotide. Nicotinamide D-ribonucleotide + H2O <=> Nicotinamide-beta-riboside + Orthophosphate (R02323, EC 3.1.3.5). Catalysed by 5'-nucleotidase: nagD; 5'/3'-nucleotidase: surE; 5'-nucleotidase / UDP-sugar diphosphatase: ushA.
  Nicotinamide D-ribonucleotide <=> NAD+. NAD+ + H2O <=> AMP + Nicotinamide D-ribonucleotide (R00103, EC 3.6.1.22, 3.6.1.9). Catalysed by NAD+ diphosphatase: nudC; nucleoside triphosphate diphosphatase: mazG.
  Nicotinamide D-ribonucleotide <=> NAD+. ATP + Nicotinamide D-ribonucleotide <=> Diphosphate + NAD+ (R00137, EC 2.7.7.1, 2.7.7.18). Catalysed by nicotinate-nucleotide adenylyltransferase: nadD; HTH-type transcriptional regulator, transcriptional repressor of NAD biosynthesis genes: nadR.
  Nicotinamide D-ribonucleotide <=> Nicotinate D-ribonucleotide. Nicotinamide D-ribonucleotide + H2O <=> Nicotinate D-ribonucleotide + Ammonia (R02322, EC 3.5.1.42). Catalysed by nicotinamide-nucleotide amidase: cinA (ETA_26690).
  Nicotinamide-beta-riboside <=> Nicotinamide D-ribonucleotide. ATP + Nicotinamide-beta-riboside <=> ADP + Nicotinamide D-ribonucleotide (R02324, EC 2.7.1.22). Catalysed by HTH-type transcriptional regulator, transcriptional repressor of NAD biosynthesis genes: nadR.
  Deoxycytidine <=> Deoxyuridine. Deoxycytidine + H2O <=> Deoxyuridine + Ammonia (R02485, EC 3.5.4.5). Catalysed by cytidine deaminase: cdd.
  Deoxyuridine <=> dUMP. ATP + Deoxyuridine <=> ADP + dUMP (R02099, EC 2.7.1.21). Catalysed by thymidine kinase: tdk.
  Deoxyuridine <=> dUMP. dUMP + H2O <=> Deoxyuridine + Orthophosphate (R02102, EC 3.1.3.5, 3.1.3.89, 3.1.3.-). Catalysed by 5'-nucleotidase: nagD; 5'/3'-nucleotidase: surE; 5'-deoxynucleotidase: yfbR; pyrimidine 5'-nucleotidase: yjjG; 5'-nucleotidase / UDP-sugar diphosphatase: ushA.
  Deoxyuridine <=> Uracil. Deoxyuridine + Orthophosphate <=> Uracil + 2-Deoxy-D-ribose 1-phosphate (R02484, EC 2.4.2.3, 2.4.2.4, 2.4.2.1). Catalysed by uridine phosphorylase: udp; thymidine phosphorylase: deoA; purine-nucleoside phosphorylase: deoD.
  (R)-Lactaldehyde <=> Methylglyoxal. (R)-Lactaldehyde + NAD+ <=> Methylglyoxal + NADH + H+ (R02527, EC 1.1.1.79). Catalysed by glyoxylate/hydroxypyruvate reductase: ycdW.
  (R)-S-Lactoylglutathione <=> Methylglyoxal. (R)-S-Lactoylglutathione <=> Glutathione + Methylglyoxal (R02530, EC 4.4.1.5). Catalysed by lactoylglutathione lyase: gloA (ETA_18020).
  Mannitol <=> D-Mannitol 1-phosphate. Protein N(pi)-phospho-L-histidine + Mannitol <=> Protein histidine + D-Mannitol 1-phosphate (R02704, EC 2.7.1.197). Catalysed by mannitol PTS system EIICBA or EIICB component: mtlA (ETA_34180).
  beta-D-Fructose 6-phosphate <=> alpha-D-Glucose 6-phosphate. alpha-D-Glucose 6-phosphate <=> beta-D-Fructose 6-phosphate (R02740, EC 5.3.1.9). Catalysed by glucose-6-phosphate isomerase: pgi.
  2-Deoxy-D-ribose 1-phosphate <=> 2-Deoxy-D-ribose 5-phosphate (R02749, EC 5.4.2.7). Catalysed by phosphopentomutase: deoB.
  2-Deoxy-D-ribose 5-phosphate <=> D-Glyceraldehyde 3-phosphate. 2-Deoxy-D-ribose 5-phosphate <=> D-Glyceraldehyde 3-phosphate + Acetaldehyde (R01066, EC 4.1.2.4). Catalysed by deoxyribose-phosphate aldolase: deoC2 (ETA_06660).
  2-Deoxy-D-ribose 5-phosphate <=> Deoxyribose. 2-Deoxy-D-ribose 5-phosphate + ADP <=> Deoxyribose + ATP (R02750, EC 2.7.1.15). Catalysed by ribokinase: rbsK.
  3-Oxoacyl-[acyl-carrier protein] <=> (3R)-3-Hydroxyacyl-[acyl-carrier protein]. (3R)-3-Hydroxyacyl-[acyl-carrier protein] + NADP+ <=> 3-Oxoacyl-[acyl-carrier protein] + NADPH + H+ (R02767, EC 1.1.1.100). Catalysed by 3-oxoacyl-[acyl-carrier protein] reductase: fabG, ETA_30050.
  (3R)-3-Hydroxyacyl-[acyl-carrier protein] <=> trans-2,3-Dehydroacyl-[acyl-carrier protein]. (3R)-3-Hydroxyacyl-[acyl-carrier protein] <=> trans-2,3-Dehydroacyl-[acyl-carrier protein] + H2O (R10208, EC 4.2.1.59). Catalysed by 3-hydroxyacyl-[acyl-carrier protein] dehydratase / trans-2-decenoyl-[acyl-carrier protein] isomerase: fabA; 3-hydroxyacyl-[acyl-carrier-protein] dehydratase: fabZ.
  UDP-N-acetylmuramoyl-L-alanine <=> UDP-N-acetylmuramoyl-L-alanyl-D-glutamate. ATP + UDP-N-acetylmuramoyl-L-alanine + D-Glutamate <=> ADP + Orthophosphate + UDP-N-acetylmuramoyl-L-alanyl-D-glutamate (R02783, EC 6.3.2.9). Catalysed by UDP-N-acetylmuramoylalanine--D-glutamate ligase: murD (ETA_07530).
  UDP-N-acetylmuramoyl-L-alanyl-gamma-D-glutamyl-L-lysine <=> UDPMurNAc(oyl-L-Ala-D-gamma-Glu-L-Lys-D-Ala-D-Ala). ATP + UDP-N-acetylmuramoyl-L-alanyl-gamma-D-glutamyl-L-lysine + D-Alanyl-D-alanine <=> ADP + Orthophosphate + UDPMurNAc(oyl-L-Ala-D-gamma-Glu-L-Lys-D-Ala-D-Ala) (R04573, EC 6.3.2.10). Catalysed by UDP-N-acetylmuramoyl-tripeptide--D-alanyl-D-alanine ligase: murF.
  UDPMurNAc(oyl-L-Ala-D-gamma-Glu-L-Lys-D-Ala-D-Ala) <=> MurAc(oyl-L-Ala-D-gamma-Glu-L-Lys-D-Ala-D-Ala)-diphospho-undecaprenol. UDPMurNAc(oyl-L-Ala-D-gamma-Glu-L-Lys-D-Ala-D-Ala) + di-trans,poly-cis-Undecaprenyl phosphate <=> UMP + MurAc(oyl-L-Ala-D-gamma-Glu-L-Lys-D-Ala-D-Ala)-diphospho-undecaprenol (R05629, EC 2.7.8.13). Catalysed by phospho-N-acetylmuramoyl-pentapeptide-transferase: mraY.
  MurAc(oyl-L-Ala-D-gamma-Glu-L-Lys-D-Ala-D-Ala)-diphospho-undecaprenol <=> Undecaprenyl-diphospho-N-acetylmuramoyl-(N-acetylglucosamine)-L-alanyl-gamma-D-glutamyl-L-lysyl-D-alanyl-D-alanine. MurAc(oyl-L-Ala-D-gamma-Glu-L-Lys-D-Ala-D-Ala)-diphospho-undecaprenol + UDP-N-acetyl-alpha-D-glucosamine <=> Undecaprenyl-diphospho-N-acetylmuramoyl-(N-acetylglucosamine)-L-alanyl-gamma-D-glutamyl-L-lysyl-D-alanyl-D-alanine + UDP (R05662, EC 2.4.1.227). Catalysed by UDP-N-acetylglucosamine--N-acetylmuramyl-(pentapeptide) pyrophosphoryl-undecaprenol N-acetylglucosamine transferase: murG.
  XTP <=> Xanthosine 5'-phosphate. XTP + H2O <=> Xanthosine 5'-phosphate + Diphosphate (R02720, EC 3.6.1.66). Catalysed by XTP/dITP diphosphohydrolase: ETA_28410.
  Pantetheine <=> Pantetheine 4'-phosphate. ATP + Pantetheine <=> ADP + Pantetheine 4'-phosphate (R02971, EC 2.7.1.33). Catalysed by type I pantothenate kinase: coaA.
  UDP-N-acetylmuramoyl-L-alanine <=> UDP-N-acetylmuramate. ATP + UDP-N-acetylmuramate + L-Alanine <=> ADP + Orthophosphate + UDP-N-acetylmuramoyl-L-alanine (R03193, EC 6.3.2.8). Catalysed by UDP-N-acetylmuramate--alanine ligase: murC (ETA_07560).
  O-Acetyl-L-homoserine <=> L-Cystathionine. O-Acetyl-L-homoserine + L-Cysteine <=> L-Cystathionine + Acetate (R03217, EC 2.5.1.48). Catalysed by cystathionine gamma-synthase: metB.
  2-Carboxy-2,5-dihydro-5-oxofuran-2-acetate <=> 2-Oxo-2,3-dihydrofuran-5-acetate. 2-Carboxy-2,5-dihydro-5-oxofuran-2-acetate <=> 2-Oxo-2,3-dihydrofuran-5-acetate + CO2 (R03470, EC 4.1.1.44). Catalysed by 4-carboxymuconolactone decarboxylase: ETA_24060.
  2',3'-Cyclic AMP <=> 3'-AMP. 2',3'-Cyclic AMP + H2O <=> 3'-AMP (R03537, EC 3.1.4.16). Catalysed by 2',3'-cyclic-nucleotide 2'-phosphodiesterase / 3'-nucleotidase: cpdB (ETA_29470).
  3'-AMP <=> Adenosine. 3'-AMP + H2O <=> Adenosine + Orthophosphate (R01562, EC 3.1.3.6). Catalysed by 2',3'-cyclic-nucleotide 2'-phosphodiesterase / 3'-nucleotidase: cpdB; 5'/3'-nucleotidase: surE.
  2',3'-Cyclic UMP <=> 3'-UMP. 2',3'-Cyclic UMP + H2O <=> 3'-UMP (R03538, EC 3.1.4.16). Catalysed by 2',3'-cyclic-nucleotide 2'-phosphodiesterase / 3'-nucleotidase: cpdB.
  3'-UMP <=> Uridine. 3'-UMP + H2O <=> Uridine + Orthophosphate (R01877, EC 3.1.3.6). Catalysed by 2',3'-cyclic-nucleotide 2'-phosphodiesterase / 3'-nucleotidase: cpdB; 5'/3'-nucleotidase: surE.
  Carbamate <=> Carbamoyl phosphate. ATP + Carbamate <=> ADP + Carbamoyl phosphate (R01395, EC 6.3.5.5). Catalysed by carbamoyl-phosphate synthase large subunit: carB; carbamoyl-phosphate synthase small subunit: carA.
  L-Selenocysteine <=> L-Alanine + Hydrogen selenide. L-Selenocysteine + Reduced acceptor <=> Hydrogen selenide + L-Alanine + Acceptor (R03599, EC 4.4.1.16). Catalysed by cysteine desulfurase / selenocysteine lyase: sufS (ETA_18160).
  Selenophosphoric acid <=> L-Selenocysteinyl-tRNA(Sec). L-Seryl-tRNA(Sec) + Selenophosphoric acid <=> L-Selenocysteinyl-tRNA(Sec) + Orthophosphate (R08219, EC 2.9.1.1). Catalysed by L-seryl-tRNA(Ser) seleniumtransferase: ETA_29260.
  Linoleate <=> Phosphatidylcholine. Phosphatidylcholine + H2O <=> 1-Acyl-sn-glycero-3-phosphocholine + Linoleate (R07064, EC 3.1.1.4). Catalysed by phospholipase A1/A2: pldA.
  Glutaminyl-tRNA <=> L-Glutamine. ATP + L-Glutamine + tRNA(Gln) <=> AMP + Diphosphate + Glutaminyl-tRNA (R03652, EC 6.1.1.18). Catalysed by glutaminyl-tRNA synthetase: glnS (ETA_23290).
  2',3'-Cyclic CMP <=> 3'-CMP. 2',3'-Cyclic CMP + H2O <=> 3'-CMP (R03929, EC 3.1.4.16). Catalysed by 2',3'-cyclic-nucleotide 2'-phosphodiesterase / 3'-nucleotidase: cpdB.
  3'-CMP <=> Cytidine. 3'-CMP + H2O <=> Cytidine + Orthophosphate (R02370, EC 3.1.3.6). Catalysed by 2',3'-cyclic-nucleotide 2'-phosphodiesterase / 3'-nucleotidase: cpdB; 5'/3'-nucleotidase: surE.
  3-Hydroxyisovaleryl-CoA <=> 3-Methylcrotonyl-CoA. 3-Hydroxyisovaleryl-CoA <=> 3-Methylcrotonyl-CoA + H2O (R04137, EC 4.2.1.17). Catalysed by 3-hydroxyacyl-CoA dehydrogenase / enoyl-CoA hydratase / 3-hydroxybutyryl-CoA epimerase: fadJ; 3-hydroxyacyl-CoA dehydrogenase / enoyl-CoA hydratase / 3-hydroxybutyryl-CoA epimerase / enoyl-CoA isomerase: fadB.
  (2S,3S)-3-Hydroxy-2-methylbutanoyl-CoA <=> 2-Methylacetoacetyl-CoA. (2S,3S)-3-Hydroxy-2-methylbutanoyl-CoA + NAD+ <=> 2-Methylacetoacetyl-CoA + NADH + H+ (R04203, EC 1.1.1.35). Catalysed by 3-hydroxyacyl-CoA dehydrogenase / enoyl-CoA hydratase / 3-hydroxybutyryl-CoA epimerase: fadJ; 3-hydroxyacyl-CoA dehydrogenase / enoyl-CoA hydratase / 3-hydroxybutyryl-CoA epimerase / enoyl-CoA isomerase: fadB.
  (2S,3S)-3-Hydroxy-2-methylbutanoyl-CoA <=> 2-Methylbut-2-enoyl-CoA. (2S,3S)-3-Hydroxy-2-methylbutanoyl-CoA <=> 2-Methylbut-2-enoyl-CoA + H2O (R04204, EC 4.2.1.17). Catalysed by 3-hydroxyacyl-CoA dehydrogenase / enoyl-CoA hydratase / 3-hydroxybutyryl-CoA epimerase: fadJ; 3-hydroxyacyl-CoA dehydrogenase / enoyl-CoA hydratase / 3-hydroxybutyryl-CoA epimerase / enoyl-CoA isomerase: fadB.
  L-Selenocysteine <=> L-Selenocystathionine. O-Phosphorylhomoserine + L-Selenocysteine <=> L-Selenocystathionine + Orthophosphate (R04944, EC 2.5.1.48). Catalysed by cystathionine gamma-synthase: metB.
  L-Selenocystathionine <=> Selenohomocysteine. L-Selenocystathionine + H2O <=> Selenohomocysteine + Ammonia + Pyruvate (R04941, EC 4.4.1.13). Catalysed by cysteine-S-conjugate beta-lyase: metC; cysteine-S-conjugate beta-lyase: ETA_14770.
  Selenohomocysteine <=> L-Selenomethionine. Selenohomocysteine + 5-Methyltetrahydropteroyltri-L-glutamate <=> L-Selenomethionine + Tetrahydropteroyltri-L-glutamate (R09365, EC 2.1.1.14). Catalysed by 5-methyltetrahydropteroyltriglutamate--homocysteine methyltransferase: metE, ETA_10400.
  L-Selenomethionine <=> Methaneselenol. L-Selenomethionine + H2O <=> Methaneselenol + Ammonia + 2-Oxobutanoate (R04770, EC 4.4.1.11). Catalysed by methionine-gamma-lyase: mdeA.
  L-Selenomethionine <=> Selenomethionyl-tRNA(Met). ATP + L-Selenomethionine + tRNA(Met) <=> AMP + Diphosphate + Selenomethionyl-tRNA(Met) (R04773, EC 6.1.1.10). Catalysed by methionyl-tRNA synthetase: metG (ETA_12990).
  L-Selenocysteine <=> L-Selenocystathionine. O-Succinyl-L-homoserine + L-Selenocysteine <=> L-Selenocystathionine + Succinate (R04946, EC 2.5.1.48). Catalysed by cystathionine gamma-synthase: metB.
  2',3'-Cyclic GMP <=> Guanosine 3'-phosphate. 2',3'-Cyclic GMP + H2O <=> Guanosine 3'-phosphate (R05135, EC 3.1.4.16). Catalysed by 2',3'-cyclic-nucleotide 2'-phosphodiesterase / 3'-nucleotidase: cpdB.
  Guanosine 3'-phosphate <=> Guanosine. Guanosine 3'-phosphate + H2O <=> Guanosine + Orthophosphate (R02148, EC 3.1.3.6). Catalysed by 2',3'-cyclic-nucleotide 2'-phosphodiesterase / 3'-nucleotidase: cpdB; 5'/3'-nucleotidase: surE.
  trans-3-Chloroallyl aldehyde <=> trans-3-Chloro-2-propene-1-ol. trans-3-Chloro-2-propene-1-ol + NAD+ <=> trans-3-Chloroallyl aldehyde + NADH + H+ (R05233, EC 1.1.1.1). Catalysed by S-(hydroxymethyl)glutathione dehydrogenase / alcohol dehydrogenase: adhC; acetaldehyde dehydrogenase / alcohol dehydrogenase: adhE; alcohol dehydrogenase, propanol-preferring: adhP.
  cis-3-Chloroallyl aldehyde <=> cis-3-Chloro-2-propene-1-ol. cis-3-Chloro-2-propene-1-ol + NAD+ <=> cis-3-Chloroallyl aldehyde + NADH + H+ (R05234, EC 1.1.1.1). Catalysed by S-(hydroxymethyl)glutathione dehydrogenase / alcohol dehydrogenase: adhC; acetaldehyde dehydrogenase / alcohol dehydrogenase: adhE; alcohol dehydrogenase, propanol-preferring: adhP.
  cis-2-Chloro-4-carboxymethylenebut-2-en-1,4-olide <=> 2-Chloromaleylacetate. cis-2-Chloro-4-carboxymethylenebut-2-en-1,4-olide + H2O <=> 2-Chloromaleylacetate (R05511, EC 3.1.1.45). Catalysed by carboxymethylenebutenolidase: ETA_02320.
  D-Arabitol <=> D-Xylulose. D-Arabitol + NAD+ <=> D-Xylulose + NADH + H+ (R05604, EC 1.1.1.11). Catalysed by D-arabinitol 4-dehydrogenase: dalD.
  Reduced riboflavin <=> Riboflavin. Reduced riboflavin + NADP+ <=> Riboflavin + NADPH + H+ (R05707, EC 1.5.1.41). Catalysed by NAD(P)H-flavin reductase: fre.
  1-(1-Alkenyl)-sn-glycero-3-phosphoethanolamine <=> O-1-Alk-1-enyl-2-acyl-sn-glycero-3-phosphoethanolamine. O-1-Alk-1-enyl-2-acyl-sn-glycero-3-phosphoethanolamine + H2O <=> 1-(1-Alkenyl)-sn-glycero-3-phosphoethanolamine + Carboxylate (R07379, EC 3.1.1.4). Catalysed by phospholipase A1/A2: pldA.
  4-Fluoromuconolactone <=> 2-Maleylacetate. 4-Fluoromuconolactone + H2O <=> 2-Maleylacetate + Hydrofluoric acid (R08121, EC 3.1.1.45). Catalysed by carboxymethylenebutenolidase: ETA_02320.
  Ethanol <=> Acetaldehyde. Ethanol + Ubiquinone <=> Acetaldehyde + Ubiquinol (R09479, EC 1.1.5.5). Catalysed by alcohol dehydrogenase (quinone), cytochrome c subunit: ETA_30590.
  Reduced riboflavin <=> Riboflavin. Reduced riboflavin + NAD+ <=> Riboflavin + NADH + H+ (R09750, EC 1.5.1.41). Catalysed by NAD(P)H-flavin reductase: fre.
  1D-chiro-Inositol <=> 1-Keto-D-chiro-inositol. 1D-chiro-Inositol + NAD+ <=> 1-Keto-D-chiro-inositol + NADH + H+ (R09951, EC 1.1.1.369). Catalysed by myo-inositol 2-dehydrogenase / D-chiro-inositol 1-dehydrogenase: iolG.
  1-Keto-D-chiro-inositol <=> 2,4,6/3,5-Pentahydroxycyclohexanone (R09952, EC 5.3.99.11). Catalysed by 2-keto-myo-inositol isomerase: iolI (ETA_32950).
  Linamarin <=> Acetone cyanohydrin. Linamarin + H2O <=> Acetone cyanohydrin + beta-D-Glucose (R10040, EC 3.2.1.21). Catalysed by beta-glucosidase: bglX.
  Biotin sulfoxide <=> Biotin. Biotin sulfoxide + NADPH + H+ <=> Biotin + NADP+ + H2O (R10127, EC 1.-.-.-). Catalysed by biotin/methionine sulfoxide reductase: ETA_27760.
  L-Allothreonine <=> L-2-Amino-3-oxobutanoic acid. L-Allothreonine + NADP+ <=> L-2-Amino-3-oxobutanoic acid + NADPH + H+ (R10851, EC 1.1.1.381). Catalysed by 3-hydroxy acid dehydrogenase / malonic semialdehyde reductase: ydfG.
  (S)-2-Aminobutanoate <=> 2-Oxobutanoate. (S)-2-Aminobutanoate + 2-Oxoglutarate <=> 2-Oxobutanoate + L-Glutamate (R10991, EC 2.6.1.42). Catalysed by branched-chain amino acid aminotransferase: ilvE.
  (S)-2-Aminobutanoate <=> gamma-L-Glutamyl-L-2-aminobutyrate. ATP + L-Glutamate + (S)-2-Aminobutanoate <=> ADP + Orthophosphate + gamma-L-Glutamyl-L-2-aminobutyrate (R10993, EC 6.3.2.2). Catalysed by glutamate---cysteine ligase: gshA.
  gamma-L-Glutamyl-L-2-aminobutyrate <=> Ophthalmate. ATP + gamma-L-Glutamyl-L-2-aminobutyrate + Glycine <=> ADP + Orthophosphate + Ophthalmate (R10994, EC 6.3.2.3). Catalysed by glutathione synthase: rimK.
  Isomaltose <=> D-Glucose. Isomaltose + H2O <=> alpha-D-Glucose + D-Glucose (R01718, EC 3.2.1.10). Catalysed by oligo-1,6-glucosidase: palI.
  Oxamate <=> Oxalate. Oxamate + H2O <=> Oxalate + Ammonia (R11617, EC 3.5.1.126). Catalysed by oxamate amidohydrolase: ggt (ETA_26240).
  H. pylori KDO2-lipid IVA <=> Stearoyl-KDO2-lipid IVA. Octadecanoyl-[acyl-carrier protein] + H. pylori KDO2-lipid IVA <=> Stearoyl-KDO2-lipid IVA + Acyl-carrier protein (R12193, EC 2.3.1.-). Catalysed by Kdo2-lipid IVA lauroyltransferase/acyltransferase: htrB.
  Acyl-[acyl-carrier protein] <=> Acyl phosphate. Acyl-[acyl-carrier protein] + Orthophosphate <=> Acyl phosphate + Acyl-carrier protein (R12240, EC 2.3.1.274). Catalysed by phosphate acyltransferase: plsX (ETA_20250).
  Daidzin <=> Daidzein. Daidzin + H2O <=> Daidzein + beta-D-Glucose (R13051, EC 3.2.1.21). Catalysed by beta-glucosidase: bglX.
  Acyl-[acyl-carrier protein] + Malonyl-[acyl-carrier protein] <=> 3-Oxoacyl-[acyl-carrier protein] + CO2 + Acyl-carrier protein (R02768, EC 2.3.1.179, 2.3.1.41). Catalysed by 3-oxoacyl-[acyl-carrier-protein] synthase I: fabB; 3-oxoacyl-[acyl-carrier-protein] synthase II: fabF, ETA_30080.

## Other genes on the map
  ybgT (ETA_22980): Probable YbgT protein [K00424; EC 7.1.1.7]
  atpB (ETA_34810): ATP synthase, F0 complex, a subunit [K02108]
  atpF (ETA_34790): ATP synthase, F0 complex, b subunit [K02109]
  atpE (ETA_34800): ATP synthase, F0 complex, c subunit [K02110]
  atpA (ETA_34770): ATP synthase, F1 complex, alpha subunit [K02111; EC 7.1.2.2, 7.2.2.1]
  atpD (ETA_34750): ATP synthase, F1 complex, beta subunit [K02112; EC 7.1.2.2, 7.2.2.1]
  atpH (ETA_34780): ATP synthase, F1 complex, delta subunit [K02113]
  atpC (ETA_34740): ATP synthase, F1 complex, epsilon subunit [K02114]
  atpG (ETA_34760): ATP synthase, F1 complex, gamma subunit [K02115]
  cyoC (ETA_25170): Cytochrome o ubiquinol oxidase subunit III [K02299]
  cyoD (ETA_25180): Cytochrome o ubiquinol oxidase protein cyoD (Ubiquinol oxidase chain D) [K02300]
  nagB (ETA_23310): Glucosamine-6-phosphate deaminase [K02564; EC 3.5.99.6]
  waaC (ETA_00830): Heptosyltransferase I WaaC [K02841; EC 2.4.99.23]
  waaF (ETA_00840): ADP-heptose--lps heptosyltransferase II [K02843; EC 2.4.99.24]
  ETA_00760: Glycosyl transferase, group 1 [K02844; EC 2.4.1.-]
  waaL (ETA_00810): O-antigen ligase [K02847; EC 2.4.99.26]
  waaQ (ETA_00770): Putative heptosyl III transferase WaaQ (Glycosyl transferase, family 9) [K02849; EC 2.4.99.25]
  ftsI (ETA_07490): Peptidoglycan synthetase [K03587; EC 3.4.16.4]
  ETA_27750: Peptidoglycan synthetase [K03587; EC 3.4.16.4]
  mtgA (ETA_03100): Monofunctional biosynthetic peptidoglycan transglycosylase [K03814; EC 2.4.99.28]
  ndh (ETA_20080): NADH dehydrogenase [K03885; EC 1.6.5.9]
  mrcB (ETA_08640): Penicillin-binding protein 1B [K05365; EC 2.4.99.28, 3.4.16.4]
  mrcA (ETA_32120): Penicillin-binding protein 1A [K05366; EC 2.4.99.28, 3.4.16.4]
  mrdA (ETA_23530): Penicillin-binding protein 2 [K05515; EC 3.4.16.4]
  dacD (ETA_13630): Penicillin-binding protein 6B precursor (D-alanyl-D-alanine carboxypeptidase) [K07258; EC 3.4.16.4]
  dacC (ETA_21860): D-alanyl-D-alanine carboxypeptidase [K07258; EC 3.4.16.4]
  dacA (ETA_23560): Penicillin-binding protein 5 [K07258; EC 3.4.16.4]
  ETA_03370: Penicillin-binding protein 4 precursor [K07259; EC 3.4.16.4, 3.4.21.-]
  ycgM (ETA_15390): Putative isomerase [K29029; EC 5.3.2.2]

This pathway is Metabolic pathways - Erwinia tasmaniensis.
KEGG pathway eta01100

## Modules complete in this genome
  Valine/isoleucine biosynthesis, pyruvate => valine / 2-oxobutanoate => isoleucine (M00019)
  Serine biosynthesis, glycerate-3P => serine (M00020)
  Cysteine biosynthesis, serine => cysteine (M00021)
  Shikimate pathway, phosphoenolpyruvate + erythrose-4P => chorismate (M00022)
  Tryptophan biosynthesis, chorismate => tryptophan (M00023)
  Phenylalanine biosynthesis, chorismate => phenylpyruvate => phenylalanine (M00024)
  Tyrosine biosynthesis, chorismate => HPP => tyrosine (M00025)
  Riboflavin biosynthesis, plants and bacteria, GTP => riboflavin/FMN/FAD (M00125)
  Tetrahydrofolate biosynthesis, GTP => THF (M00126)
  C10-C20 isoprenoid biosynthesis, bacteria (M00364)
  Histidine biosynthesis, PRPP => histidine (M00026)
  Ornithine biosynthesis, glutamate => ornithine (M00028)
  De novo purine biosynthesis, PRPP + glutamine => IMP (M00048)
  Adenine ribonucleotide biosynthesis, IMP => ADP,ATP (M00049)
  Guanine ribonucleotide biosynthesis, IMP => GDP,GTP (M00050)
  De novo pyrimidine biosynthesis, glutamine (+ PRPP) => UMP (M00051)
  Pyrimidine ribonucleotide biosynthesis, UMP => UDP/UTP,CDP/CTP (M00052)
  Polyamine biosynthesis, arginine => ornithine => putrescine (M00134)
  Deoxyribonucleotide biosynthesis, ADP/GDP/CDP/UDP => dATP/dGTP/dCTP/dUTP (M00053)
  Methionine salvage pathway (M00034)
  beta-Oxidation, acyl-CoA synthesis (M00086)
  Polyamine biosynthesis, arginine => agmatine => putrescine => spermidine (M00133)
  KDO2-lipid A biosynthesis, Raetz pathway, LpxL-LpxM type (M00060)
  CMP-KDO biosynthesis, ribulose-5P => CMP-KDO (M00063)
  ADP-LDmanHep biosynthesis, sedoheptulose-7P => ADP-LDmanHep (M00064)
  Cytochrome bd ubiquinol oxidase (M00153)
  Histidine degradation, histidine => N-formiminoglutamate => glutamate (M00045)
  NADH:quinone oxidoreductase, prokaryotes (M00144)
  Succinate dehydrogenase, prokaryotes (M00149)
  Citrate cycle, first carbon oxidation, oxaloacetate => 2-oxoglutarate (M00010)
  Citrate cycle, second carbon oxidation, 2-oxoglutarate => oxaloacetate (M00011)
  Glycolysis, core module involving three-carbon compounds (M00002)
  Gluconeogenesis, oxaloacetate => fructose-6P (M00003)
  Pentose phosphate pathway (Pentose phosphate cycle) (M00004)
  PRPP biosynthesis, ribose-5P => PRPP (M00005)
  Pentose phosphate pathway, oxidative phase, glucose-6P => ribulose-5P (M00006)
  Glycolysis (Embden-Meyerhof pathway), glucose => pyruvate (M00001)
  NAD biosynthesis, aspartate => quinolinate => NAD (M00115)
  Ubiquinone biosynthesis, prokaryotes, chorismate (+ polyprenyl-PP) => ubiquinol (M00117)
  Glutathione biosynthesis, glutamate => glutathione (M00118)
  Pantothenate biosynthesis, valine/L-aspartate => pantothenate (M00119)
  Pentose phosphate pathway, non-oxidative phase, fructose-6P => ribose-5P (M00007)
  Citrate cycle (TCA cycle, Krebs cycle) (M00009)
  Proline biosynthesis, glutamate => proline (M00015)
  Lysine biosynthesis, succinyl-DAP pathway, aspartate => lysine (M00016)
  Methionine biosynthesis, aspartate => homoserine => methionine (M00017)
  Threonine biosynthesis, aspartate => homoserine => threonine (M00018)
  Coenzyme A biosynthesis, pantothenate => CoA (M00120)
  Heme biosynthesis, plants and bacteria, glutamate => heme (M00121)
  Biotin biosynthesis, pimeloyl-ACP/CoA => biotin (M00123)
  Pyridoxal phosphate biosynthesis, erythrose-4P => pyridoxal-P (M00124)
  C5 isoprenoid biosynthesis, non-mevalonate pathway (M00096)
  Assimilatory sulfate reduction, sulfate => H2S (M00176)
  UDP-Glc biosynthesis, Glc => UDP-Glc (M00549)
  Betaine biosynthesis, choline => betaine (M00555)
  Glycine cleavage system (M00621)
  Galactose degradation, Leloir pathway, galactose => alpha-D-glucose-1P (M00632)
  Und-P-alpha-L-Ara4N biosynthesis, UDP-Glc => UDP-L-Ara4FN => Und-P-alpha-L-Ara4N (M00761)
  Cytochrome o ubiquinol oxidase (M00417)
  Assimilatory nitrate reduction, nitrate => ammonia (M00531)
  UDP-Gal biosynthesis, Gal => UDP-Gal (M00554)
  Isoleucine biosynthesis, threonine => 2-oxobutanoate => isoleucine (M00570)
  F-type ATPase, prokaryotes and chloroplasts (M00157)
  Phosphate acetyltransferase-acetate kinase pathway, acetyl-CoA => acetate (M00579)
  Leucine biosynthesis, 2-oxoisovalerate => 2-oxoisocaproate (M00432)
  Fatty acid biosynthesis, initiation (M00082)
  Fatty acid biosynthesis, elongation (M00083)
  CAM (Crassulacean acid metabolism), dark (M00168)
  Pyruvate oxidation, pyruvate => acetyl-CoA (M00307)
  beta-Oxidation (M00087)
  Phosphatidylethanolamine (PE) biosynthesis, PA => PS => PE (M00093)
  Arginine biosynthesis, ornithine => arginine (M00844)
  Siroheme biosynthesis, glutamyl-tRNA => siroheme (M00846)
  Glycogen degradation, glycogen => glucose-6P (M00855)
  Glycogen biosynthesis, glucose-1P => glycogen/starch (M00854)
  Arginine succinyltransferase pathway, arginine => glutamate (M00879)
  Lipoic acid biosynthesis, plants and bacteria, octanoyl-ACP => dihydrolipoyl-E2/H (M00881)
  Molybdenum cofactor biosynthesis, GTP => molybdenum cofactor (M00880)
  Pyrimidine deoxyribonucleotide biosynthesis, UDP => dTTP (M00938)
  Proline degradation, proline => glutamate (M00970)
  UDP-GlcNAc biosynthesis, prokaryotes, Fru-6P => UDP-GlcNAc (M00909)
  UDP-MurNAc biosynthesis, Fru-6P => UDP-MurNAc (M00995)
  PreQ1 biosynthesis, GTP => 7-Aminomethyl-7-deazaguanine (M00988)
  UDP-GlcA/GalA biosynthesis, UDP-Glc => UDP-GlcA => UDP-GalA (M00999)
  UDP-ManNAcA biosynthesis, UDP-GlcNAc => UDP-ManNAcA (M01014)
  UDP-Galf biosynthesis, UDP-Glc => UDP-Galf (M01004)
  dTDP-D-Fuc4NAc biosynthesis, Glc-1P => dTDP-D-Fuc4NAc (M01025)
